AGORA 1.03 Leuconostoc lactis KACC 91922: Terpenoid backbone biosynthesis
Organism: Leuconostoc lactis KACC 91922
15 reactions and 3 genes.

1. 1-deoxy-D-xylulose 5-phosphate synthase, EC 2.2.1.7
   Glyceraldehyde 3-phosphate + H+ + pyruvate → CO2 + 1-deoxy-D-xylulose 5-phosphate  (cytosol)

2. 1-deoxy-D-xylulose reductoisomerase, EC 1.1.1.267
   1-deoxy-D-xylulose 5-phosphate + H+ + NADPH → 2-C-methyl-D-erythritol 4-phosphate + NADP+  (cytosol)

3. 2-C-methyl-D-erythritol 4-phosphate cytidylyltransferase, EC 2.7.7.60
   2-C-methyl-D-erythritol 4-phosphate + CTP + H+ → 4-(cytidine 5-diphospho)-2-C-methyl-D-erythritol + Diphosphate  (cytosol)

4. 4-(cytidine 5-diphospho)-2-C-methyl-D-erythritol kinase, EC 2.7.1.148
   4-(cytidine 5-diphospho)-2-C-methyl-D-erythritol + ATP → 2-phospho-4-(cytidine 5-diphospho)-2-C-methyl-D-erythritol + ADP + H+  (cytosol)

5. 2-C-methyl-D-erythritol 2,4-cyclodiphosphate synthase, EC 4.6.1.12
   2-phospho-4-(cytidine 5-diphospho)-2-C-methyl-D-erythritol → 2-C-methyl-D-erythritol 2,4-cyclodiphosphate + CMP  (cytosol)

6. 2C-methyl-D-erythritol 2,4 cyclodiphosphate dehydratase
   2-C-methyl-D-erythritol 2,4-cyclodiphosphate + NADH → 1-hydroxy-2-methyl-2-(E)-butenyl 4-diphosphate + H2O + NAD+  (cytosol)

7. 1-hydroxy-2-methyl-2-(E)-butenyl 4-diphosphate reductase (dmpp), EC 1.17.1.2
   1-hydroxy-2-methyl-2-(E)-butenyl 4-diphosphate + H+ + NADH → Dimethylallyl diphosphate + H2O + NAD+  (cytosol)

8. geranylgeranyltransferase
   2 2-trans,6-trans,10-trans-geranylgeranyl diphosphate(3-) ⇌ Prephytoene diphosphate + Diphosphate  (cytosol)
   Genes: g.241841.CDS.1522

9. geranylgeranyltransferase
   Prephytoene diphosphate ⇌ Phytoene + Diphosphate  (cytosol)
   Genes: g.241841.CDS.1522

10. geranylgeranyltransferase
   Prephytoene diphosphate ⇌ 15-cis-Phytoene + Diphosphate  (cytosol)
   Genes: g.241841.CDS.1522

11. geranylgeranyltranstransferase, EC 2.5.1.81
   2-trans,6-trans,10-trans-geranylgeranyl diphosphate(3-) + Isopentenyl diphosphate → all-trans-Pentaprenyl diphosphate + Diphosphate  (cytosol)
   Genes: g.241841.CDS.520 or g.241841.CDS.551

12. trans-pentaprenyltranstransferase, EC 2.5.1.-
   Isopentenyl diphosphate + all-trans-Pentaprenyl diphosphate → all-trans-Hexaprenyl diphosphate + Diphosphate  (cytosol)
   Genes: g.241841.CDS.520 or g.241841.CDS.551

13. trans-hexaprenyltranstransferase, EC 2.5.1.-
   all-trans-Hexaprenyl diphosphate + Isopentenyl diphosphate → all-trans-Heptaprenyl diphosphate + Diphosphate  (cytosol)
   Genes: g.241841.CDS.520 or (g.241841.CDS.551 and unknown gene)

14. all-trans-Heptaprenyltransferase
   all-trans-Heptaprenyl diphosphate + Isopentenyl diphosphate → all-trans-Octaprenyl diphosphate + Diphosphate  (cytosol)
   Genes: g.241841.CDS.520

15. prenyl transferase
   Farnesyl diphosphate + 4 Isopentenyl diphosphate → all-trans-Heptaprenyl diphosphate + 4 Diphosphate  (cytosol)